Nucleotide Metabolism in Streptococcus sanguinis SK36
Subsystem of EMBL GEMs Streptococcus sanguinis SK36, a genome-scale metabolic model of Streptococcus sanguinis SK36. It holds 4 reactions and 4 genes.
The model file names no subsystems; reactions are grouped by the subsystem or pathway that their identifiers have in BiGG, VMH, KEGG or MetaCyc, so a group may be only a fragment of its pathway.

1. Adenylate kinase (Inorganic triphosphate), EC 2.7.4.3
   AMP + Inorganic triphosphate ⇌ ADP + Diphosphate  (cytosol)
   Genes: YP_001034140.1

2. CMP deaminase, EC 3.5.4.12
   CMP + H+ + H2O → Ammonium + UMP  (cytosol)
   Genes: YP_001035441.1

3. CTP synthase  NH3, EC 6.3.4.2
   ATP + Ammonium + UTP → ADP + CTP + 2 H+ + Phosphate  (cytosol)
   Genes: YP_001035915.1

4. 5-Methylcytosine aminohydrolase, EC 3.5.4.1
   H+ + H2O + 5-Methylcytosine ⇌ Ammonium + Thymine  (cytosol)
   Genes: YP_001036099.1

Genes: YP_001034140.1, YP_001035441.1, YP_001035915.1, YP_001036099.1